One subsystem of ECOR50_model (tsuruubi/ECORMA), a genome-scale metabolic model of an organism or community that the file does not name: 15 reactions and 25 genes.
The model file names no subsystems; reactions are grouped by the subsystem or pathway that their identifiers have in BiGG, VMH, KEGG or MetaCyc, so a group may be only a fragment of its pathway.

- L-Homoserine + Succinyl-CoA => CoA + O-Succinyl-L-homoserine in the cytosol. Homoserine O-succinyltransferase (EC 2.3.1.46), encoded by ECOR50_cds_4818.
- L-Cysteine + O-Succinyl-L-homoserine => L-Cystathionine + H+ + Succinate in the cytosol. O-succinylhomoserine lyase (L-cysteine) (EC 2.5.1.48), encoded by ECOR50_cds_3937.
- L-Cystathionine + H2O => L-Homocysteine + Ammonium + Pyruvate in the cytosol. Cystathionine b-lyase (EC 4.4.1.8), encoded by ECOR50_cds_0334 or ECOR50_cds_1095 or ECOR50_cds_3586 or ECOR50_cds_3783.
- S-Adenosyl-L-methionine + L-Homocysteine => S-Adenosyl-L-homocysteine + H+ + L-Methionine in the cytosol. Homocysteine S-methyltransferase (EC 2.1.1.10), encoded by ECOR50_cds_0752.
- S-Adenosyl-L-homocysteine + H2O => Adenine + S-Ribosyl-L-homocysteine in the cytosol. S-adenosylhomocysteine nucleosidase (EC 3.2.2.9), encoded by ECOR50_cds_0673.
- S-Ribosyl-L-homocysteine => 4,5-dihydroxy-2,3-pentanedione + L-Homocysteine in the cytosol. S-ribosylhomocysteine cleavage enzyme (EC 4.4.1.21), encoded by ECOR50_cds_4224.
- ATP + 4,5-dihydroxy-2,3-pentanedione => ADP + (4S)-4-hydroxy-5-phosphonooxypentane-2,3-dione + H+ in the cytosol. Autoinducer-2 kinase, encoded by ECOR50_cds_3969.
- (4S)-4-hydroxy-5-phosphonooxypentane-2,3-dione => 3-hydroxy-5-phosphonooxypentane-2,4-dione in the cytosol. Phospho-AI-2 isomerase, encoded by ECOR50_cds_3976.
- CoA + 3-hydroxy-5-phosphonooxypentane-2,4-dione => Acetyl-CoA + Dihydroxyacetone phosphate in the cytosol. 3-hydroxy-2,4-pentadione 5-phosphate thiolase, encoded by ECOR50_cds_3975.
- 5-Methyltetrahydrofolate + L-Homocysteine => H+ + L-Methionine + 5,6,7,8-Tetrahydrofolate in the cytosol. Methionine synthase (EC 2.1.1.13), encoded by ECOR50_cds_3215 or ECOR50_cds_4135 or ECOR50_cds_4812.
- ATP + H2O + L-Methionine => S-Adenosyl-L-methionine + Phosphate + Diphosphate in the cytosol. Methionine adenosyltransferase (EC 2.5.1.6), encoded by ECOR50_cds_0887 or ECOR50_cds_4314.
- S-Adenosyl-L-methionine + Cytosine <=> 5-Methylcytosine + S-Adenosyl-L-homocysteine + H+ in the cytosol. Cytosine 5 methyltransferase (EC 2.1.1.37), no gene assigned.
- Hydrogen peroxide + L-Methionine => H2O + L-methionine-R-sulfoxide in the cytosol. Methionine oxidation 2 (spontaneous), spontaneous (no gene).
- L-methionine-R-sulfoxide + Reduced thioredoxin => H2O + L-Methionine + Oxidized thioredoxin in the cytosol. L-methionine-R-sulfoxide reductase (EC 1.8.4.14), encoded by ECOR50_cds_1448 or ECOR50_cds_3433 or ECOR50_cds_3608 or ECOR50_cds_3685 or (ECOR50_cds_0114 and ECOR50_cds_1448) or (ECOR50_cds_0114 and ECOR50_cds_3608) or (ECOR50_cds_0173 and ECOR50_cds_1448) or (ECOR50_cds_0173 and ECOR50_cds_3608).
- L-Methionine Sulfoxide + Reduced thioredoxin => H2O + L-Methionine + Oxidized thioredoxin in the cytosol. L-methionine-S-oxide reductase (EC 1.8.4.13, 1.8.4.14), encoded by ECOR50_cds_3433 or ECOR50_cds_3608 or ECOR50_cds_3685 or (ECOR50_cds_1448 and ECOR50_cds_2139) or (ECOR50_cds_1448 and ECOR50_cds_3870) or (ECOR50_cds_2139 and ECOR50_cds_3608) or (ECOR50_cds_3608 and ECOR50_cds_3870).

Genes: ECOR50_cds_0673, ECOR50_cds_3969, ECOR50_cds_0334, ECOR50_cds_1095, ECOR50_cds_3586, ECOR50_cds_3783, ECOR50_cds_0752, ECOR50_cds_4818, ECOR50_cds_0887, ECOR50_cds_4314, ECOR50_cds_3215, ECOR50_cds_4135, ECOR50_cds_4812, ECOR50_cds_3433, ECOR50_cds_3608, ECOR50_cds_3685, ECOR50_cds_1448, ECOR50_cds_2139, ECOR50_cds_3870, ECOR50_cds_0114, ECOR50_cds_0173, ECOR50_cds_3976, ECOR50_cds_3975, ECOR50_cds_4224, ECOR50_cds_3937

Subsystem: Methionine Metabolism